One subsystem of cottewii_gcf (tomstoten/bionetwork_project), a genome-scale metabolic model of an organism or community that the file does not name: 4 reactions.
The model file names no subsystems; reactions are grouped by the subsystem or pathway that their identifiers have in BiGG, VMH, KEGG or MetaCyc, so a group may be only a fragment of its pathway.

1. Threonine Aldolase, EC 2.1.2.1
   Tetrahydrofolate + L-Serine <-> Glycine + 5-10-Methylenetetrahydrofolate + H2O  (cytosol)

2. choline dehydrogenase, EC 1.1.1.1
   Choline + NAD <-> NADH + H+ + Betaine aldehyde  (cytosol)

3. BADH, EC 1.2.1.8
   NAD + Betaine aldehyde + H2O <-> NADH + BET + 2 H+  (cytosol)

4. Cdp-Diacylglycerol:L-Serine 3-Phosphatidyltransferase, EC 2.7.8.8
   L-Serine + CDP-diacylglycerol <-> CMP + H+ + ps_BS  (cytosol)

Subsystem: Glycine, serine and threonine metabolism